Transport Endoplasmic Reticular in Saccharomyces cerevisiae S288C
Subsystem of iMM904_NADcorrected_1127_FTHFLm_YPD (tlawrence3/Tasmanian-Devil), a genome-scale metabolic model of Saccharomyces cerevisiae S288C. It holds 10 reactions.

- 6 phospho D glucono 1 5 lactone [cytoplasm] <-> 6 phospho D glucono 1 5 lactone [endoplasmic_reticulum]. 6 phospho D glucono 1 5 lactone endoplasmic reticular transport via diffusion, no gene assigned.
- Dolichol_phosphate [cytoplasm] + H [cytoplasm] <-> Dolichol_phosphate [endoplasmic_reticulum] + H [endoplasmic_reticulum]. dolichol phosphate endoplasmic reticular transport via proton symport, no gene assigned.
- Ergosterol [endoplasmic_reticulum] <-> Ergosterol [cytoplasm]. ergosterol endoplasmic reticular transport, no gene assigned.
- Ergosta 5 7 22 24 28 tetraen 3beta ol [cytoplasm] <-> Ergosta 5 7 22 24 28 tetraen 3beta ol [endoplasmic_reticulum]. Ergosta 5 6 22 24 28 tetraen 3beta ol endoplamic reticular transport, no gene assigned.
- D Glucose 6 phosphate [cytoplasm] <-> D Glucose 6 phosphate [endoplasmic_reticulum]. glucose 6 phosphate endoplasmic reticular transport via diffusion, no gene assigned.
- H2O [cytoplasm] <-> H2O [endoplasmic_reticulum]. H2O endoplasmic reticulum transport, no gene assigned.
- Mannan [cytoplasm] <-> Mannan [endoplasmic_reticulum]. mannan endoplasmic reticulum transport via diffusion, no gene assigned.
- O2 [cytoplasm] <-> O2 [endoplasmic_reticulum]. O2 transport endoplasmic reticulum, no gene assigned.
- S Squalene 2 3 epoxide [endoplasmic_reticulum] <-> S Squalene 2 3 epoxide [cytoplasm]. Squalene 2 3 epoxide endoplamic reticular transport, no gene assigned.
- Squalene [cytoplasm] <-> Squalene [endoplasmic_reticulum]. squalene endoplamic reticular transport, no gene assigned.